Pentose phosphate pathway in Lactobacillus amylovorus
Subsystem of Lactobacillus amylovorus strain UBA624 (Tjmoutinho/Lactobacillus), a genome-scale metabolic model of Lactobacillus amylovorus. It holds 10 reactions and 10 genes.
The model file names no subsystems; reactions are grouped by the subsystem or pathway that their identifiers have in BiGG, VMH, KEGG or MetaCyc, so a group may be only a fragment of its pathway.

reaction | equation | compartment | EC | gene rule | PMID
rxn01123_c: ATP:2-dehydro-3-deoxy-D-gluconate 6-phosphotransferase | ATP + 2-keto-3-deoxygluconate <-> ADP + H+ + 2-Keto-3-deoxy-6-phosphogluconate | cytosol | 2.7.1.178, 2.7.1.45 | 1604__SBML_DOTCSBML_DOT__peg_._818 | -
rxn01116_c: D-Ribulose-5-phosphate 3-epimerase | D-Ribulose5-phosphate <-> D-Xylulose5-phosphate | cytosol | 5.1.3.1 | 1604__SBML_DOTCSBML_DOT__peg_._840 | -
rxn01187_c: D-Xylulose 5-phosphate D-glyceraldehyde-3-phosphate-lyase (adding phosphate; acetyl-phosphate-forming) | Phosphate + D-Xylulose5-phosphate -> H2O + Glyceraldehyde3-phosphate + Acetylphosphate | cytosol | 4.1.2.22, 4.1.2.9 | 1604__SBML_DOTCSBML_DOT__peg_._1024 | -
rxn01200_c: Sedoheptulose-7-phosphate:D-glyceraldehyde-3-phosphate glycolaldehyde transferase | Glyceraldehyde3-phosphate + Sedoheptulose7-phosphate -> ribose-5-phosphate + D-Xylulose5-phosphate | cytosol | 2.2.1.1 | - | -
rxn00770_c: ATP:D-ribose-5-phosphate diphosphotransferase | ATP + ribose-5-phosphate <-> AMP + H+ + PRPP | cytosol | 2.7.6.1 | 1604__SBML_DOTCSBML_DOT__peg_._257 or 1604__SBML_DOTCSBML_DOT__peg_._645 | -
rxn00778_c: D-Ribose 1,5-phosphomutase | Ribose 1-phosphate <-> ribose-5-phosphate | cytosol | 5.4.2.2, 5.4.2.7 | 1604__SBML_DOTCSBML_DOT__peg_._828 | -
rxn08647_c: ATP:(R)-glycerate 2-phosphotransferase | ATP + Glycerate <-> ADP + H+ + 2-Phospho-D-glycerate | cytosol | 2.7.1.-, 2.7.1.165, 2.7.1.31 | 1604__SBML_DOTCSBML_DOT__peg_._713 | -
rxn01275_c: ATP:D-Gluconate 6-phosphotransferase | ATP + GLCN <-> ADP + H+ + 6-Phospho-D-gluconate | cytosol | 2.7.1.12 | 1604__SBML_DOTCSBML_DOT__peg_._531 or 1604__SBML_DOTCSBML_DOT__peg_._531 | -
rxn01975_c: beta-D-Glucose-6-phosphate:NADP+ 1-oxoreductase | NADP + beta-D-Glucose 6-phosphate <-> NADPH + H+ + 6-phospho-D-glucono-1-5-lactone | cytosol | 1.1.1.49 | 1604__SBML_DOTCSBML_DOT__peg_._421 | -
rxn01476_c: 6-Phospho-D-glucono-1,5-lactone lactonohydrolase | H2O + 6-phospho-D-glucono-1-5-lactone -> H+ + 6-Phospho-D-gluconate | cytosol | 3.1.1.31 | 1604__SBML_DOTCSBML_DOT__peg_._806 | -